One subsystem of Lactobacillus curvatus strain WiKim38 (Tjmoutinho/Lactobacillus), a genome-scale metabolic model of Latilactobacillus curvatus: 6 reactions and 2 genes.
The model file names no subsystems; reactions are grouped by the subsystem or pathway that their identifiers have in BiGG, VMH, KEGG or MetaCyc, so a group may be only a fragment of its pathway.

reaction | equation | compartment | EC | gene rule | PMID
GTP 8,9-hydrolase | H2O + GTP -> Formamidopyrimidine nucleoside triphosphate | cytosol | 3.5.4.16 | 28038_._26_._peg_._277 | -
formamidopyrimidine nucleoside triphosphate amidohydrolase | H2O + Formamidopyrimidine nucleoside triphosphate <-> Formate + H+ + 2,5-Diaminopyrimidine nucleoside triphosphate | cytosol | 3.5.4.16 | 28038_._26_._peg_._277 | -
2,5-Diaminopyrimidine nucleoside triphosphate mutase | 2,5-Diaminopyrimidine nucleoside triphosphate <-> 2,5-Diamino-6-(5'-triphosphoryl-3',4'-trihydroxy-2'-oxopentyl)- amino-4-oxopyrimidine | cytosol | 3.5.4.16 | 28038_._26_._peg_._277 | -
2-Amino-4-hydroxy-6-(erythro-1,2,3-trihydroxypropyl) dihydropteridine triphosphate hydrolase | 2,5-Diamino-6-(5'-triphosphoryl-3',4'-trihydroxy-2'-oxopentyl)- amino-4-oxopyrimidine -> H2O + 7,8-Dihydroneopterin 3'-triphosphate | cytosol | 3.5.4.16 | 28038_._26_._peg_._277 | -
7,8-dihydropteroate:L-glutamate ligase (ADP-forming) | ATP + L-Glutamate + Dihydropteroate -> ADP + Phosphate + H+ + Dihydrofolate | cytosol | 6.3.2.12, 6.3.2.17 | 28038_._26_._peg_._969 and 28038_._26_._peg_._969 | -
Tetrahydrofolate:L-glutamate gamma-ligase (ADP-forming) | ATP + L-Glutamate + Tetrahydrofolate -> ADP + Phosphate + H+ + THF-L-glutamate | cytosol | 6.3.2.17 | 28038_._26_._peg_._969 and 28038_._26_._peg_._969 | -

Genes: 28038_._26_._peg_._277, 28038_._26_._peg_._969

Subsystem: Folate biosynthesis